RBC3P_PC (akey7/RBC-GEM-akey7): genome-scale metabolic model of an organism or community that the file does not name
File RBC3P_PC.xml in the GitHub repository akey7/RBC-GEM-akey7.

The model has 935 reactions, 489 metabolites and 103 genes. Metabolites by compartment: protein compartment 414, cytosol 58, extracellular space 17.
The model file names no subsystems; reactions are grouped by the subsystem or pathway that their identifiers have in BiGG, VMH, KEGG or MetaCyc, so a group may be only a fragment of its pathway.

Subsystems (reactions, genes):
- Reactions with no subsystem: 746, 103
- Transport: 103, 103
- Pseudoreactions: 23, 0
- Transport, extracellular: 19, 41
- Glycolysis / Gluconeogenesis: 13, 23
- Pentose phosphate pathway: 10, 11
- Purine metabolism: 9, 8
- Hemoglobin binding and degradation: 5, 11
- Glutathione metabolism: 2, 3
- Nucleotide metabolism: 2, 4
- Nicotinate and nicotinamide metabolism: 1, 3
- Reactive species formation and detoxification: 1, 1
- Exchange and demand reactions: 1, 0